iYL1228 strain model iKP_SF1197: Purine and Pyrimidine Biosynthesis
Organism: Klebsiella pneumoniae strain iKP_SF1197
24 reactions and 22 genes.

1. Phosphoribosylaminoimidazole carboxylase (mutase rxn), EC 5.4.99.18
   5-amino-1-(5-phospho-D-ribosyl)imidazole-4-carboxylate <=> 5-phosphoribosyl-5-carboxyaminoimidazole  (cytosol)
   Genes: KPSF_01188

2. Aspartate carbamoyltransferase, EC 2.1.3.2
   L-Aspartate + Carbamoyl phosphate => N-Carbamoyl-L-aspartate + H+ + Phosphate  (cytosol)
   Genes: KPSF_03318 and KPSF_03319

3. Dihydroorotase, EC 3.5.2.3
   (S)-Dihydroorotate + H2O <=> N-Carbamoyl-L-aspartate + H+  (cytosol)
   Genes: KPSF_04348

4. CTP synthase (glutamine), EC 6.3.4.2
   ATP C10H12N5O13P3 + L-Glutamine + H2O + UTP C9H11N2O15P3 => ADP C10H12N5O10P2 + CTP C9H12N3O14P3 + L-Glutamate + 2 H+ + Phosphate  (cytosol)
   Genes: KPSF_02836

5. Dihydoorotic acid dehydrogenase (quinone8)
   (S)-Dihydroorotate + Ubiquinone-8 => Orotate C5H3N2O4 + Ubiquinol-8  (cytosol)
   Genes: KPSF_02692

6. Orotate phosphoribosyltransferase, EC 2.4.2.10
   Orotidine 5'-phosphate + Diphosphate <=> Orotate C5H3N2O4 + 5-Phospho-alpha-D-ribose 1-diphosphate  (cytosol)
   Genes: KPSF_01659

7. Glutamine phosphoribosyldiphosphate amidotransferase, EC 2.4.2.14
   L-Glutamine + H2O + 5-Phospho-alpha-D-ribose 1-diphosphate => L-Glutamate + Diphosphate + 5-Phospho-beta-D-ribosylamine  (cytosol)
   Genes: KPSF_00883

8. Phosphoribosylglycinamide synthase, EC 6.3.4.13
   ATP C10H12N5O13P3 + Glycine + 5-Phospho-beta-D-ribosylamine <=> ADP C10H12N5O10P2 + N1-(5-Phospho-D-ribosyl)glycinamide + H+ + Phosphate  (cytosol)
   Genes: KPSF_04983

9. Phosphoribosylglycinamide formyltransferase, EC 2.1.2.2
   10-Formyltetrahydrofolate + N1-(5-Phospho-D-ribosyl)glycinamide <=> N2-Formyl-N1-(5-phospho-D-ribosyl)glycinamide + H+ + 5,6,7,8-Tetrahydrofolate  (cytosol)
   Genes: KPSF_02031

10. Phosphoribosylformylglycinamidine synthase, EC 6.3.5.3
   ATP C10H12N5O13P3 + N2-Formyl-N1-(5-phospho-D-ribosyl)glycinamide + L-Glutamine + H2O => ADP C10H12N5O10P2 + 2-(Formamido)-N1-(5-phospho-D-ribosyl)acetamidine + L-Glutamate + H+ + Phosphate  (cytosol)
   Genes: KPSF_02167

11. Phosphoribosylaminoimidazole synthase, EC 6.3.3.1
   ATP C10H12N5O13P3 + 2-(Formamido)-N1-(5-phospho-D-ribosyl)acetamidine => ADP C10H12N5O10P2 + 5-amino-1-(5-phospho-D-ribosyl)imidazole + 2 H+ + Phosphate  (cytosol)
   Genes: KPSF_02030

12. Phosphoribosylaminoimidazole carboxylase, EC 6.3.4.18
   5-amino-1-(5-phospho-D-ribosyl)imidazole + ATP C10H12N5O13P3 + Bicarbonate => 5-phosphoribosyl-5-carboxyaminoimidazole + ADP C10H12N5O10P2 + H+ + Phosphate  (cytosol)
   Genes: KPSF_01187

13. Phosphoribosylaminoimidazolecarboxamide formyltransferase, EC 2.1.2.3
   10-Formyltetrahydrofolate + 5-Amino-1-(5-Phospho-D-ribosyl)imidazole-4-carboxamide <=> 5-Formamido-1-(5-phospho-D-ribosyl)imidazole-4-carboxamide + 5,6,7,8-Tetrahydrofolate  (cytosol)
   Genes: KPSF_04984

14. IMP cyclohydrolase, EC 2.1.2.3, 3.5.4.10
   H2O + IMP C10H11N4O8P <=> 5-Formamido-1-(5-phospho-D-ribosyl)imidazole-4-carboxamide  (cytosol)
   Genes: KPSF_04984

15. GAR transformylase-T, EC 2.1.2, 2.1.2.-
   ATP C10H12N5O13P3 + Formate + N1-(5-Phospho-D-ribosyl)glycinamide => ADP C10H12N5O10P2 + N2-Formyl-N1-(5-phospho-D-ribosyl)glycinamide + H+ + Phosphate  (cytosol)
   Genes: KPSF_04305

16. Dihydroorotic acid (menaquinone-8)
   (S)-Dihydroorotate + Menaquinone 8 => Menaquinol 8 + Orotate C5H3N2O4  (cytosol)
   Genes: KPSF_02692

17. Orotidine-5'-phosphate decarboxylase, EC 4.1.1.23
   H+ + Orotidine 5'-phosphate => CO2 + UMP C9H11N2O9P  (cytosol)
   Genes: KPSF_02446

18. Phosphoribosylaminoimidazolesuccinocarboxamide synthase, EC 6.3.2.6
   5-amino-1-(5-phospho-D-ribosyl)imidazole-4-carboxylate + L-Aspartate + ATP C10H12N5O13P3 <=> (S)-2-[5-Amino-1-(5-phospho-D-ribosyl)imidazole-4-carboxamido]succinate + ADP C10H12N5O10P2 + H+ + Phosphate  (cytosol)
   Genes: KPSF_02016

19. Adenylosuccinate lyase, EC 4.3.2.2
   (S)-2-[5-Amino-1-(5-phospho-D-ribosyl)imidazole-4-carboxamido]succinate <=> 5-Amino-1-(5-Phospho-D-ribosyl)imidazole-4-carboxamide + Fumarate  (cytosol)
   Genes: KPSF_04919

20. Adenylsuccinate lyase, EC 4.3.2.2
   N6-(1,2-Dicarboxyethyl)-AMP <=> AMP C10H12N5O7P + Fumarate  (cytosol)
   Genes: KPSF_04919

21. Adenylosuccinate synthase, EC 6.3.4.4
   L-Aspartate + GTP C10H12N5O14P3 + IMP C10H11N4O8P => N6-(1,2-Dicarboxyethyl)-AMP + GDP C10H12N5O11P2 + 2 H+ + Phosphate  (cytosol)
   Genes: KPSF_03407

22. GMP reductase, EC 1.7.1.7
   GMP C10H12N5O8P + 2 H+ + NADPH => IMP C10H11N4O8P + NADP+ + Ammonium  (cytosol)
   Genes: KPSF_00209

23. IMP dehydrogenase, EC 1.1.1.205
   H2O + IMP C10H11N4O8P + NAD+ => H+ + NADH + Xanthosine 5'-phosphate  (cytosol)
   Genes: KPSF_02098

24. GMP synthase, EC 6.3.5.2
   ATP C10H12N5O13P3 + L-Glutamine + H2O + Xanthosine 5'-phosphate => AMP C10H12N5O7P + L-Glutamate + GMP C10H12N5O8P + 2 H+ + Diphosphate  (cytosol)
   Genes: KPSF_02097

Genes: KPSF_04919, KPSF_03407, KPSF_04984, KPSF_01187, KPSF_01188, KPSF_03318, KPSF_03319, KPSF_02836, KPSF_02692, KPSF_04348, KPSF_02031, KPSF_04305, KPSF_00883, KPSF_00209, KPSF_02097, KPSF_02098, KPSF_02446, KPSF_01659, KPSF_04983, KPSF_02030, KPSF_02016, KPSF_02167